Transport, extracellular in an organism or community that the file does not name
Subsystem of SRR9206259.asm1 (Gibbons-Lab/2021_microbiome_course_data), a genome-scale metabolic model of an organism or community that the file does not name. It holds 34 reactions and 20 genes.
The model file names no subsystems; reactions are grouped by the subsystem or pathway that their identifiers have in BiGG, VMH, KEGG or MetaCyc, so a group may be only a fragment of its pathway.

1. Acetaldehyde reversible transport (ACALDt)
   Acetaldehyde [extracellular space] <-> Acetaldehyde [cytosol]
   Genes: none (spontaneous)

2. Transport of N-Acetyl-L-Glutamate, Diffusion (ACGLUtd)
   N-Acetyl-L-glutamate [cytosol] <-> N-Acetyl-L-glutamate [extracellular space]

3. N-acetyl-D-mannosamine transport via PTS (ACMANApts)
   N-Acetyl-D-mannosamine [extracellular space] + Phosphoenolpyruvate [cytosol] -> N-Acetyl-D-mannosamine 6-phosphate [cytosol] + Pyruvate [cytosol]
   Genes: k141_36_50

4. 2 oxoglutarate reversible transport via symport (AKGt2r)
   2-Oxoglutarate [extracellular space] + H+ [extracellular space] -> 2-Oxoglutarate [cytosol] + H+ [cytosol]
   Genes: k141_59_203

5. L alanine reversible transport via proton symport (ALAt2r)
   L-Alanine [extracellular space] + H+ [extracellular space] -> L-Alanine [cytosol] + H+ [cytosol]
   Genes: k141_64_233

6. Alanine-Sodium symporter (ALAt4)
   L-Alanine [extracellular space] + Sodium [extracellular space] -> L-Alanine [cytosol] + Sodium [cytosol]
   Genes: k141_64_233 or k141_64_314

7. L-asparagine transport in via sodium symport (ASNt4)
   L-Asparagine [extracellular space] + Sodium [extracellular space] -> L-Asparagine [cytosol] + Sodium [cytosol]
   Genes: k141_64_314

8. Benzoate transport (diffusion) (BZt)
   Benzoate [extracellular space] <-> Benzoate [cytosol]
   Genes: none (spontaneous)

9. CAATPS
   ATP [cytosol] + 2 Calcium [cytosol] + H2O [cytosol] -> ADP [cytosol] + 2 Calcium [extracellular space] + H+ [extracellular space] + Phosphate [cytosol]
   Genes: k141_0_181

10. CO2 transporter via diffusion (CO2t)
   CO2 [extracellular space] <-> CO2 [cytosol]
   Genes: k141_59_77 (can also be spontaneous)

11. Iron  II  transport (FE2t)
   Fe2+ [extracellular space] -> Fe2+ [cytosol]
   Genes: k141_29_86 or k141_36_32 or k141_40_157 or k141_77_142

12. Formate transport via diffusion (FORt)
   Formate [cytosol] -> Formate [extracellular space]
   Genes: k141_54_64

13. Glycoaldehydye reversible transport (GCALDt)
   Glycolaldehyde [extracellular space] <-> Glycolaldehyde [cytosol]

14. Glyceraldehyde facilitated diffusion (GLYALDt)
   D-Glyceraldehyde [extracellular space] <-> D-Glyceraldehyde [cytosol]
   Genes: k141_59_77

15. Glycerol transport via channel (GLYCt)
   Glycerol [cytosol] <-> Glycerol [extracellular space]
   Genes: k141_59_77

16. Glycine reversible transport via proton symport (GLYt2r)
   Glycine [extracellular space] + H+ [extracellular space] -> Glycine [cytosol] + H+ [cytosol]
   Genes: k141_64_233

17. Glycine transport via sodium symport (GLYt4)
   Glycine [extracellular space] + Sodium [extracellular space] -> Glycine [cytosol] + Sodium [cytosol]
   Genes: k141_64_233 or k141_64_314

18. Guanine transport (GUAt)
   Guanine [extracellular space] <-> Guanine [cytosol]
   Genes: k141_59_33

19. H2O transport via diffusion (H2Ot)
   H2O [extracellular space] <-> H2O [cytosol]
   Genes: k141_59_77 (can also be spontaneous)

20. Lactose transport via proton symport (LCTSt)
   H+ [extracellular space] + Lactose [extracellular space] -> H+ [cytosol] + Lactose [cytosol]

21. D mannose transport in via proton symport (MANt2)
   H+ [extracellular space] + D-Mannose [extracellular space] -> H+ [cytosol] + D-Mannose [cytosol]
   Genes: k141_39_19 or k141_64_205

22. Melibiose transport in via symport (MELIBt2)
   H+ [extracellular space] + Melibiose [extracellular space] -> H+ [cytosol] + Melibiose [cytosol]

23. Nicotinic acid transport (NACt)
   Nicotinate [extracellular space] <-> Nicotinate [cytosol]

24. Sodium proton antiporter  HNA is 11 (NAt3_1)
   H+ [extracellular space] + Sodium [cytosol] -> H+ [cytosol] + Sodium [extracellular space]
   Genes: k141_0_110 or k141_0_147 or k141_50_19 or k141_7_3

25. Nicotinamide acid uptake (NCAMUP)
   Nicotinamide [extracellular space] <-> Nicotinamide [cytosol]

26. Ammonia reversible transport (NH4t)
   Ammonium [extracellular space] <-> Ammonium [cytosol]
   Genes: k141_59_77

27. NO transport (diffusion) (NOt)
   Nitric oxide [extracellular space] <-> Nitric oxide [cytosol]

28. Octadecenoate  n C181  transport in via uniport (OCDCEAt)
   Octadecenoate (n-C18:1) [extracellular space] <-> Octadecenoate (n-C18:1) [cytosol]

29. Heme transport (PHEMEt)
   Protoheme [extracellular space] <-> Protoheme [cytosol]

30. Phosphate reversible transport via symport (PIt2r)
   H+ [extracellular space] + Phosphate [extracellular space] -> H+ [cytosol] + Phosphate [cytosol]
   Genes: k141_64_238

31. Spermidine transport in via proton antiport (SPMDt3i)
   H+ [extracellular space] + Spermidine [cytosol] -> H+ [cytosol] + Spermidine [extracellular space]
   Genes: k141_40_15

32. Thymine reversible transport via facilated diffusion (THYMt)
   Thymine [extracellular space] <-> Thymine [cytosol]
   Genes: k141_59_33

33. Uracil transport via facilated diffusion (URAt)
   Uracil [extracellular space] <-> Uracil [cytosol]
   Genes: k141_59_33

34. Urea transport via facilitate diffusion (UREAt)
   Urea [extracellular space] <-> Urea [cytosol]

Genes: k141_36_50, k141_59_203, k141_64_233, k141_64_314, k141_0_181, k141_59_77, k141_29_86, k141_36_32, k141_40_157, k141_77_142, k141_54_64, k141_59_33, k141_39_19, k141_64_205, k141_0_110, k141_0_147, k141_50_19, k141_7_3, k141_64_238, k141_40_15